D-Glutamine and D-glutamate metabolism in Lacticaseibacillus camelliae DSM 22697 = JCM 13995
Subsystem of Lactobacillus camelliae DSM 22697 = JCM 13995 (Tjmoutinho/Lactobacillus), a genome-scale metabolic model of Lacticaseibacillus camelliae DSM 22697 = JCM 13995. It holds 3 reactions and 3 genes.
The model file names no subsystems; reactions are grouped by the subsystem or pathway that their identifiers have in BiGG, VMH, KEGG or MetaCyc, so a group may be only a fragment of its pathway.

- L-Glutamate ⇌ D-Glutamate in the cytosol. glutamate racemase (EC 5.1.1.3), encoded by 1423730_._4_._peg_._1772 or 1423730_._4_._peg_._1632.
- ATP + D-Glutamate + UDP-N-acetylmuramoyl-L-alanine → ADP + Phosphate + H+ + UDP-N-acetylmuramoyl-L-alanyl-D-glutamate in the cytosol. UDP-N-acetylmuramoyl-L-alanine:D-glutamate ligase(ADP-forming) (EC 6.3.2.9), encoded by 1423730_._4_._peg_._331.
- ATP + L-Alanine + UDP-MurNAc → ADP + Phosphate + H+ + UDP-N-acetylmuramoyl-L-alanine in the cytosol. UDP-N-acetylmuramate:L-alanine ligase (ADP-forming) (EC 6.3.2.8), no gene assigned.